Retinol metabolism in Acetobacter pasteurianus (strain NBRC 3283 / LMG 1513 / CCTM 1153)
Subsystem of Path2Models BMID000000141044, a genome-scale metabolic model of Acetobacter pasteurianus (strain NBRC 3283 / LMG 1513 / CCTM 1153). It holds 2 reactions and 3 genes.
The model assigns no subsystems; reactions are grouped by the KEGG pathway of their KEGG reaction, so a group may be only a fragment of its pathway. Arrows are two-way because the pipeline did not curate directions.

1. retinol:NAD+ oxidoreductase (MNXR4592_i), EC 1.1.1.1, 1.1.1.105
   H(+) + NADH(2-) + retinal <=> all-trans-retinol + NAD(+)  (intracellular)
   Genes: APA01_00250 or APA01_08590 or APA01_12700

2. retinol: NADP+ oxidoreductase (MNXR4593_i), EC 1.1.1.-, 1.1.1.105, 1.1.1.300
   H(+) + retinal + NADPH <=> all-trans-retinol + NADP(+)  (intracellular)
   Genes: APA01_00250 or APA01_08590 or APA01_12700

Genes: APA01_00250, APA01_08590, APA01_12700